AGORA2 Helicobacter pylori Hp P 3b: O-glycan degradation
Organism: Helicobacter pylori Hp P 3b
4 reactions and 1 gene.
Reactions are grouped by the subsystem they have in other AGORA2 strains.

1. GD1b synthase
   CMP-N-acetyl-beta-neuraminate(2-) + ganglioside GM1 <=> CMP + GD1b + proton  (cytoplasm)
   Genes: AYS51_RS04915

2. GD2 synthase
   N-Acetyl-D-galactosaminyl-1,4-beta-N-acetylneuraminyl-2,3-alpha-D- galactosyl-1,4-beta-D-glucosylceramide + CMP-N-acetyl-beta-neuraminate(2-) <=> CMP + GD2 + proton  (cytoplasm)
   Genes: AYS51_RS04915

3. GQ1 synthase
   CMP-N-acetyl-beta-neuraminate(2-) + GT1a <=> CMP + GQ1 + proton  (cytoplasm)
   Genes: AYS51_RS04915

4. GT1b synthase
   CMP-N-acetyl-beta-neuraminate(2-) + N-acetylneuraminosyl-D-galactosyl-N-acetyl-D-galactosaminyl-(N-acetylneuraminosyl)-D-galactosyl-D-glucosylceramide dianion <=> CMP + GT1b + proton  (cytoplasm)
   Genes: AYS51_RS04915